Microbial metabolism in diverse environments - Bacillus smithii (part 1 of 2)
KEGG pathway bsm01120
Organism: Bacillus smithii (Prokaryotes > Bacteria > Bacilli > Bacillus)
Derived from the reference map by orthology, which does not show that the pathway is active here.
Class: Pathway map

Catechol meta-cleavage, catechol => acetyl-CoA / 4-methylcatechol => propanoyl-CoA (module M00569, complete in this genome):
(1) Catechol <=> 2-Hydroxymuconate semialdehyde. Catechol + Oxygen <=> 2-Hydroxymuconate semialdehyde (R00816, EC 1.13.11.2). Catalysed by catechol 2,3-dioxygenase: BSM4216_0736, BSM4216_1778; catechol 2,3-dioxygenase: BSM4216_1287.
(2) 2-Hydroxymuconate semialdehyde <=> 2-Hydroxymuconate. 2-Hydroxymuconate semialdehyde + NAD+ + H2O <=> 2-Hydroxymuconate + NADH + H+ (R02762, EC 1.2.1.85). Catalysed by aminomuconate-semialdehyde/2-hydroxymuconate-6-semialdehyde dehydrogenase: BSM4216_0945.
(3) 2-Hydroxymuconate <=> gamma-Oxalocrotonate (R03966, EC 5.3.2.6). Catalysed by 4-oxalocrotonate tautomerase: BSM4216_0951, BSM4216_3720.
(4) gamma-Oxalocrotonate <=> 2-Hydroxy-2,4-pentadienoate. gamma-Oxalocrotonate <=> 2-Hydroxy-2,4-pentadienoate + CO2 (R02602, EC 4.1.1.77). Catalysed by 2-oxo-3-hexenedioate decarboxylase: BSM4216_0950.
  Alternative to steps 2-4: 2-Hydroxymuconate semialdehyde <=> 2-Hydroxy-2,4-pentadienoate. 2-Hydroxy-2,4-pentadienoate + Formate <=> 2-Hydroxymuconate semialdehyde + H2O (R02604, EC 3.7.1.9). Catalysed by 2-hydroxymuconate-semialdehyde hydrolase: BSM4216_1785.
(5) 2-Hydroxy-2,4-pentadienoate <=> 4-Hydroxy-2-oxopentanoate. 2-Hydroxy-2,4-pentadienoate + H2O <=> 4-Hydroxy-2-oxopentanoate (R02601, EC 4.2.1.80). Catalysed by 2-keto-4-pentenoate hydratase: BSM4216_0947.
(6) 4-Hydroxy-2-oxopentanoate <=> Pyruvate + Acetaldehyde. Acetaldehyde + Pyruvate <=> 4-Hydroxy-2-oxopentanoate (R00750, EC 4.1.3.39). Catalysed by 4-hydroxy 2-oxovalerate aldolase: BSM4216_0949.
(7) Acetaldehyde <=> Acetyl-CoA. Acetaldehyde + CoA + NAD+ <=> Acetyl-CoA + NADH + H+ (R00228, EC 1.2.1.10). Catalysed by acetaldehyde/propanal dehydrogenase: BSM4216_0948.
(8) New starting compound: 4-Methylcatechol <=> 2-Hydroxy-5-methyl-cis,cis-muconic semialdehyde. 4-Methylcatechol + Oxygen <=> 2-Hydroxy-5-methyl-cis,cis-muconic semialdehyde (R05295, EC 1.13.11.2). Catalysed by catechol 2,3-dioxygenase: BSM4216_0736, BSM4216_1778; catechol 2,3-dioxygenase: BSM4216_1287.
(9) 2-Hydroxy-5-methyl-cis,cis-muconic semialdehyde <=> 2-Hydroxy-5-methyl-cis,cis-muconate. 2-Hydroxy-5-methyl-cis,cis-muconic semialdehyde + NAD+ + H2O <=> 2-Hydroxy-5-methyl-cis,cis-muconate + NADH + H+ (R05353, EC 1.2.1.85). Catalysed by aminomuconate-semialdehyde/2-hydroxymuconate-6-semialdehyde dehydrogenase: BSM4216_0945.
(10) 2-Hydroxy-5-methyl-cis,cis-muconate <=> 2-Oxo-5-methyl-cis-muconate (R05389, EC 5.3.2.6). Catalysed by 4-oxalocrotonate tautomerase: BSM4216_0951, BSM4216_3720.
(11) 2-Oxo-5-methyl-cis-muconate <=> 2-Hydroxy-cis-hex-2,4-dienoate. 2-Oxo-5-methyl-cis-muconate <=> 2-Hydroxy-cis-hex-2,4-dienoate + CO2 (R05374, EC 4.1.1.77). Catalysed by 2-oxo-3-hexenedioate decarboxylase: BSM4216_0950.
  Alternative to steps 9-11: 2-Hydroxy-5-methyl-cis,cis-muconic semialdehyde <=> 2-Hydroxy-cis-hex-2,4-dienoate. 2-Hydroxy-5-methyl-cis,cis-muconic semialdehyde + H2O <=> Formate + 2-Hydroxy-cis-hex-2,4-dienoate (R05865, EC 3.7.1.9). Catalysed by 2-hydroxymuconate-semialdehyde hydrolase: BSM4216_1785.
(12) 2-Hydroxy-cis-hex-2,4-dienoate <=> 4-Hydroxy-2-oxohexanoic acid. Reaction R05864. No gene is listed for this step.
(13) 4-Hydroxy-2-oxohexanoic acid <=> Pyruvate + Propanal. Reaction R05298. No gene is listed for this step.
(14) Propanal <=> Propanoyl-CoA. Propanal + NAD+ + CoA <=> Propanoyl-CoA + NADH + H+ (R09097, EC 1.2.1.87). Catalysed by acetaldehyde/propanal dehydrogenase: BSM4216_0948.

Methylcitrate cycle (module M00982, complete in this genome):
(1) Oxaloacetate + Propanoyl-CoA <=> 2-Methylcitrate. 2-Methylcitrate + CoA <=> Propanoyl-CoA + Oxaloacetate + H2O (R00931, EC 2.3.3.5). Catalysed by 2-methylcitrate synthase: BSM4216_2852.
(2) 2-Methylcitrate <=> 2-Methyl-trans-aconitate. Reaction R11263. No gene is listed for this step.
(3) 2-Methyl-trans-aconitate <=> (Z)-But-2-ene-1,2,3-tricarboxylate. Reaction R11264. No gene is listed for this step.
  Alternative to steps 2-3: 2-Methylcitrate <=> (Z)-But-2-ene-1,2,3-tricarboxylate. 2-Methylcitrate <=> (Z)-But-2-ene-1,2,3-tricarboxylate + H2O (R04424, EC 4.2.1.79). Catalysed by 2-methylcitrate dehydratase: BSM4216_0638.
(4) (Z)-But-2-ene-1,2,3-tricarboxylate <=> (2S,3R)-3-Hydroxybutane-1,2,3-tricarboxylate. (2S,3R)-3-Hydroxybutane-1,2,3-tricarboxylate <=> (Z)-But-2-ene-1,2,3-tricarboxylate + H2O (R04425, EC 4.2.1.99). Catalysed by aconitate hydratase A / 2-methylisocitrate dehydratase: BSM4216_1945.
(5) (2S,3R)-3-Hydroxybutane-1,2,3-tricarboxylate <=> Succinate. (2S,3R)-3-Hydroxybutane-1,2,3-tricarboxylate <=> Pyruvate + Succinate (R00409, EC 4.1.3.30). Catalysed by isocitrate/methylisocitrate lyase: BSM4216_3411; methylisocitrate lyase: BSM4216_0636.
(6) Succinate <=> Fumarate. Quinone + Succinate <=> Hydroquinone + Fumarate (R02164, EC 1.3.5.1). Catalysed by succinate dehydrogenase flavoprotein subunit: BSM4216_2803; succinate dehydrogenase iron-sulfur subunit: BSM4216_2802; succinate dehydrogenase cytochrome b subunit: BSM4216_2804.
(7) Fumarate <=> (S)-Malate. (S)-Malate <=> Fumarate + H2O (R01082, EC 4.2.1.2). Catalysed by fumarate hydratase, class I: BSM4216_0781; fumarate hydratase, class II: BSM4216_0974.
(8) (S)-Malate <=> Oxaloacetate. (S)-Malate + NAD+ <=> Oxaloacetate + NADH + H+ (R00342, EC 1.1.1.37). Catalysed by malate dehydrogenase: BSM4216_2849. Alternatively: (S)-Malate + Quinone <=> Oxaloacetate + Hydroquinone (R00361, EC 1.1.5.4). Catalysed by malate dehydrogenase (quinone): BSM4216_1186.

Formaldehyde assimilation, ribulose monophosphate pathway (module M00345, complete in this genome):
(1) D-Ribulose 5-phosphate + Formaldehyde <=> D-arabino-Hex-3-ulose 6-phosphate (R05338, EC 4.1.2.43). Catalysed by 3-hexulose-6-phosphate synthase: BSM4216_0641.
(2) D-arabino-Hex-3-ulose 6-phosphate <=> D-Fructose 6-phosphate (R05339, EC 5.3.1.27). Catalysed by 6-phospho-3-hexuloisomerase: BSM4216_0640.
(3) D-Fructose 6-phosphate <=> D-Fructose 1,6-bisphosphate. ATP + D-Fructose 6-phosphate <=> ADP + D-Fructose 1,6-bisphosphate (R00756, EC 2.7.1.11). Catalysed by 6-phosphofructokinase 1: BSM4216_2859.
(4) D-Fructose 1,6-bisphosphate <=> D-Glyceraldehyde 3-phosphate. D-Fructose 1,6-bisphosphate <=> Glycerone phosphate + D-Glyceraldehyde 3-phosphate (R01068, EC 4.1.2.13). Catalysed by fructose-bisphosphate aldolase, class II: BSM4216_3693.

Pentose phosphate pathway, non-oxidative phase, fructose-6P => ribose-5P (module M00007, complete in this genome):
(1) D-Fructose 6-phosphate + D-Glyceraldehyde 3-phosphate <=> D-Erythrose 4-phosphate + D-Xylulose 5-phosphate (R01067, EC 2.2.1.1). Catalysed by transketolase: BSM4216_1977.
(2) D-Erythrose 4-phosphate + D-Fructose 6-phosphate <=> Sedoheptulose 7-phosphate + D-Glyceraldehyde 3-phosphate. Sedoheptulose 7-phosphate + D-Glyceraldehyde 3-phosphate <=> D-Erythrose 4-phosphate + D-Fructose 6-phosphate (R08575, EC 2.2.1.2). Catalysed by transaldolase: BSM4216_3692.
(3) Sedoheptulose 7-phosphate + D-Glyceraldehyde 3-phosphate <=> D-Ribose 5-phosphate + D-Xylulose 5-phosphate (R01641, EC 2.2.1.1). Catalysed by transketolase: BSM4216_1977.
(4) D-Xylulose 5-phosphate <=> D-Ribulose 5-phosphate. D-Ribulose 5-phosphate <=> D-Xylulose 5-phosphate (R01529, EC 5.1.3.1). Catalysed by ribulose-phosphate 3-epimerase: BSM4216_1534.
(5) D-Ribulose 5-phosphate <=> D-Ribose 5-phosphate. Reaction R01056. No gene is listed for this step.

Reductive pentose phosphate cycle (Calvin cycle) (module M00165, partly present):
(1) CO2 + D-Ribulose 1,5-bisphosphate <=> 3-Phospho-D-glycerate. Reaction R00024. No gene is listed for this step.
(2) 3-Phospho-D-glycerate <=> 3-Phospho-D-glyceroyl phosphate. ATP + 3-Phospho-D-glycerate <=> ADP + 3-Phospho-D-glyceroyl phosphate (R01512, EC 2.7.2.3). Catalysed by phosphoglycerate kinase: BSM4216_0587.
(3) 3-Phospho-D-glyceroyl phosphate <=> D-Glyceraldehyde 3-phosphate. D-Glyceraldehyde 3-phosphate + Orthophosphate + NAD+ <=> 3-Phospho-D-glyceroyl phosphate + NADH + H+ (R01061, EC 1.2.1.12, 1.2.1.59). Catalysed by glyceraldehyde 3-phosphate dehydrogenase (phosphorylating): BSM4216_0586; glyceraldehyde-3-phosphate dehydrogenase (NAD(P)+) (phosphorylating): BSM4216_2841. Alternatively: D-Glyceraldehyde 3-phosphate + Orthophosphate + NADP+ <=> 3-Phospho-D-glyceroyl phosphate + NADPH + H+ (R01063, EC 1.2.1.59). Catalysed by glyceraldehyde-3-phosphate dehydrogenase (NAD(P)+) (phosphorylating): BSM4216_2841.
(4) D-Glyceraldehyde 3-phosphate <=> Glycerone phosphate (R01015, EC 5.3.1.1). Catalysed by triosephosphate isomerase (TIM): BSM4216_0588.
(5) D-Glyceraldehyde 3-phosphate + Glycerone phosphate <=> D-Fructose 1,6-bisphosphate. Reaction R01068 (BSM4216_3693), as in step 4 of module M00345.
(6) D-Fructose 1,6-bisphosphate <=> D-Fructose 6-phosphate. D-Fructose 1,6-bisphosphate + H2O <=> D-Fructose 6-phosphate + Orthophosphate (R00762, EC 3.1.3.11). Catalysed by fructose-1,6-bisphosphatase II: BSM4216_3689.
(7) D-Fructose 6-phosphate + D-Glyceraldehyde 3-phosphate <=> D-Erythrose 4-phosphate + D-Xylulose 5-phosphate. Reaction R01067 (BSM4216_1977), as in step 1 of module M00007.
(8) D-Erythrose 4-phosphate + Glycerone phosphate <=> Sedoheptulose 1,7-bisphosphate. Sedoheptulose 1,7-bisphosphate <=> Glycerone phosphate + D-Erythrose 4-phosphate (R01829, EC 4.1.2.13). Catalysed by fructose-bisphosphate aldolase, class II: BSM4216_3693.
(9) From the product of step 7: D-Erythrose 4-phosphate + D-Fructose 6-phosphate <=> Sedoheptulose 7-phosphate + D-Glyceraldehyde 3-phosphate. Reaction R08575 (BSM4216_3692), as in step 2 of module M00007.
(10) From the product of step 8: Sedoheptulose 1,7-bisphosphate <=> Sedoheptulose 7-phosphate. Reaction R01845. No gene is listed for this step.
(11) Sedoheptulose 7-phosphate + D-Glyceraldehyde 3-phosphate <=> D-Ribose 5-phosphate + D-Xylulose 5-phosphate. Reaction R01641 (BSM4216_1977), as in step 3 of module M00007.
(12) D-Ribose 5-phosphate <=> D-Ribulose 5-phosphate. Reaction R01056. No gene is listed for this step.
(13) From the product of step 11: D-Xylulose 5-phosphate <=> D-Ribulose 5-phosphate. Reaction R01529 (BSM4216_1534), as in step 4 of module M00007.
(14) D-Ribulose 5-phosphate <=> D-Ribulose 1,5-bisphosphate. Reaction R01523. No gene is listed for this step.

Pentose phosphate pathway (Pentose phosphate cycle) (module M00004, partly present):
(1) beta-D-Glucose 6-phosphate <=> D-Glucono-1,5-lactone 6-phosphate. beta-D-Glucose 6-phosphate + NADP+ <=> D-Glucono-1,5-lactone 6-phosphate + NADPH + H+ (R02736, EC 1.1.1.363, 1.1.1.49). Catalysed by glucose-6-phosphate 1-dehydrogenase: BSM4216_0643, BSM4216_2451. Alternatively: beta-D-Glucose 6-phosphate + NAD+ <=> D-Glucono-1,5-lactone 6-phosphate + NADH + H+ (R10907, EC 1.1.1.363). Catalysed by glucose-6-phosphate 1-dehydrogenase: BSM4216_0643, BSM4216_2451.
(2) D-Glucono-1,5-lactone 6-phosphate <=> 6-Phospho-D-gluconate. Reaction R02035. No gene is listed for this step.
(3) 6-Phospho-D-gluconate <=> D-Ribulose 5-phosphate. 6-Phospho-D-gluconate + NADP+ <=> D-Ribulose 5-phosphate + CO2 + NADPH + H+ (R01528, EC 1.1.1.44). Catalysed by 6-phosphogluconate dehydrogenase: BSM4216_0386, BSM4216_0644, BSM4216_2473. Alternatively: 6-Phospho-D-gluconate + NAD+ <=> D-Ribulose 5-phosphate + CO2 + NADH + H+ (R10221, EC 1.1.1.343). Catalysed by 6-phosphogluconate dehydrogenase: BSM4216_0386, BSM4216_0644, BSM4216_2473.
(4) D-Ribulose 5-phosphate <=> D-Xylulose 5-phosphate. Reaction R01529 (BSM4216_1534), as in step 4 of module M00007.
(5) From the product of step 3: D-Ribulose 5-phosphate <=> D-Ribose 5-phosphate. Reaction R01056. No gene is listed for this step.
(6) D-Ribose 5-phosphate + D-Xylulose 5-phosphate <=> Sedoheptulose 7-phosphate + D-Glyceraldehyde 3-phosphate. Reaction R01641 (BSM4216_1977), as in step 3 of module M00007.
(7) Sedoheptulose 7-phosphate + D-Glyceraldehyde 3-phosphate <=> D-Erythrose 4-phosphate + D-Fructose 6-phosphate. Reaction R08575 (BSM4216_3692), as in step 2 of module M00007.
(8) D-Erythrose 4-phosphate + D-Xylulose 5-phosphate <=> D-Fructose 6-phosphate + D-Glyceraldehyde 3-phosphate. Reaction R01067 (BSM4216_1977), as in step 1 of module M00007.
(9) D-Fructose 6-phosphate <=> alpha-D-Glucose 6-phosphate. alpha-D-Glucose 6-phosphate <=> D-Fructose 6-phosphate (R13199, EC 5.3.1.9). Catalysed by glucose-6-phosphate isomerase: BSM4216_0646, BSM4216_3038.
(10) alpha-D-Glucose 6-phosphate <=> beta-D-Glucose 6-phosphate (R02739, EC 5.3.1.9). Catalysed by glucose-6-phosphate isomerase: BSM4216_0646, BSM4216_3038.

Reductive citrate cycle (Arnon-Buchanan cycle) (module M00173, partly present):
(1) Acetyl-CoA <=> Pyruvate. 2 Reduced ferredoxin + Acetyl-CoA + CO2 + 2 H+ <=> 2 Oxidized ferredoxin + Pyruvate + CoA (R01196, EC 1.2.7.11). Catalysed by 2-oxoglutarate/2-oxoacid ferredoxin oxidoreductase subunit alpha: BSM4216_2038; 2-oxoglutarate/2-oxoacid ferredoxin oxidoreductase subunit beta: BSM4216_2037.
(2) Pyruvate <=> Phosphoenolpyruvate. Reaction R00199 or R00206. No gene is listed for this step.
(3) Phosphoenolpyruvate <=> Oxaloacetate. Reaction R00345. No gene is listed for this step.
  Alternative to steps 2-3: Pyruvate <=> Oxaloacetate. ATP + Pyruvate + HCO3- <=> ADP + Orthophosphate + Oxaloacetate (R00344, EC 6.4.1.1). Catalysed by pyruvate carboxylase: BSM4216_1443.
(4) Oxaloacetate <=> (S)-Malate. Reaction R00342 (BSM4216_2849), as in step 8 of module M00982.
(5) (S)-Malate <=> Fumarate. Reaction R01082 (BSM4216_0781, BSM4216_0974), as in step 7 of module M00982.
(6) Fumarate <=> Succinate. Reaction R02164 (BSM4216_2803, BSM4216_2802, BSM4216_2804), as in step 6 of module M00982.
(7) Succinate <=> Succinyl-CoA. ATP + Succinate + CoA <=> ADP + Orthophosphate + Succinyl-CoA (R00405, EC 6.2.1.5). Catalysed by succinyl-CoA synthetase alpha subunit: BSM4216_1568; succinyl-CoA synthetase beta subunit: BSM4216_1567.
(8) Succinyl-CoA <=> 2-Oxoglutarate. 2 Reduced ferredoxin + Succinyl-CoA + CO2 + 2 H+ <=> 2 Oxidized ferredoxin + 2-Oxoglutarate + CoA (R01197, EC 1.2.7.11, 1.2.7.3). Catalysed by 2-oxoglutarate/2-oxoacid ferredoxin oxidoreductase subunit alpha: BSM4216_2038; 2-oxoglutarate/2-oxoacid ferredoxin oxidoreductase subunit beta: BSM4216_2037.
(9) 2-Oxoglutarate <=> Isocitrate. Isocitrate + NADP+ <=> 2-Oxoglutarate + CO2 + NADPH + H+ (R00267, EC 1.1.1.42). Catalysed by isocitrate dehydrogenase: BSM4216_2851.
(10) Isocitrate <=> cis-Aconitate. Isocitrate <=> cis-Aconitate + H2O (R01900, EC 4.2.1.3). Catalysed by aconitate hydratase: BSM4216_1945.
(11) cis-Aconitate <=> Citrate. Citrate <=> cis-Aconitate + H2O (R01325, EC 4.2.1.3). Catalysed by aconitate hydratase: BSM4216_1945.
(12) Citrate <=> (3S)-Citryl-CoA. Reaction R01322. No gene is listed for this step.
(13) (3S)-Citryl-CoA <=> Oxaloacetate + Acetyl-CoA. Reaction R00354. No gene is listed for this step.

Lysine degradation, bacteria, L-lysine => succinate (module M00956, partly present):
(1) L-Lysine <=> Cadaverine. Reaction R00462. No gene is listed for this step.
(2) Cadaverine <=> 5-Aminopentanal. Cadaverine + 2-Oxoglutarate <=> 5-Aminopentanal + L-Glutamate (R12214, EC 2.6.1.82). Catalysed by putrescine aminotransferase: BSM4216_3187.
(3) 5-Aminopentanal <=> 5-Aminopentanoate. Reaction R12215. No gene is listed for this step.
(4) 5-Aminopentanoate <=> 5-Oxopentanoate. 5-Aminopentanoate + 2-Oxoglutarate <=> 5-Oxopentanoate + L-Glutamate (R02274, EC 2.6.1.48). Catalysed by 4-aminobutyrate aminotransferase / (S)-3-amino-2-methylpropionate transaminase / 5-aminovalerate transaminase: BSM4216_1876.
(5) 5-Oxopentanoate <=> Glutarate. 5-Oxopentanoate + NAD+ + H2O <=> Glutarate + NADH + H+ (R02401, EC 1.2.1.20). Catalysed by succinate-semialdehyde dehydrogenase / glutarate-semialdehyde dehydrogenase: BSM4216_1909, BSM4216_2954.
(6) Glutarate + 2-Oxoglutarate <=> (S)-2-Hydroxyglutarate + Succinate. Reaction R12216. No gene is listed for this step.
(7) (S)-2-Hydroxyglutarate <=> 2-Oxoglutarate. (S)-2-Hydroxyglutarate + Quinone <=> 2-Oxoglutarate + Hydroquinone (R12217, EC 1.1.5.13). Catalysed by (S)-2-hydroxyglutarate dehydrogenase: BSM4216_2159.

Ectoine biosynthesis, aspartate => ectoine (module M00033, partly present):
(1) L-Aspartate <=> 4-Phospho-L-aspartate. ATP + L-Aspartate <=> ADP + 4-Phospho-L-aspartate (R00480, EC 2.7.2.4). Catalysed by aspartate kinase: BSM4216_0347, BSM4216_2063, BSM4216_2806.
(2) 4-Phospho-L-aspartate <=> L-Aspartate 4-semialdehyde. L-Aspartate 4-semialdehyde + Orthophosphate + NADP+ <=> 4-Phospho-L-aspartate + NADPH + H+ (R02291, EC 1.2.1.11). Catalysed by aspartate-semialdehyde dehydrogenase: BSM4216_2064.
(3) L-Aspartate 4-semialdehyde <=> L-2,4-Diaminobutanoate. L-Glutamate + L-Aspartate 4-semialdehyde <=> 2-Oxoglutarate + L-2,4-Diaminobutanoate (R06977, EC 2.6.1.76). Catalysed by diaminobutyrate-2-oxoglutarate transaminase: BSM4216_1260.
(4) L-2,4-Diaminobutanoate <=> N(gamma)-Acetyldiaminobutyrate. Reaction R06978. No gene is listed for this step.
(5) N(gamma)-Acetyldiaminobutyrate <=> Ectoine. Reaction R06979. No gene is listed for this step.

Assimilatory sulfate reduction, sulfate => H2S (module M00176, partly present):
(1) Sulfate <=> Adenylyl sulfate. ATP + Sulfate <=> Diphosphate + Adenylyl sulfate (R00529, EC 2.7.7.4). Catalysed by sulfate adenylyltransferase: BSM4216_1928.
(2) Adenylyl sulfate <=> 3'-Phosphoadenylyl sulfate. ATP + Adenylyl sulfate <=> ADP + 3'-Phosphoadenylyl sulfate (R00509, EC 2.7.1.25). Catalysed by adenylylsulfate kinase: BSM4216_1927.
(3) 3'-Phosphoadenylyl sulfate <=> Sulfite. Thioredoxin + 3'-Phosphoadenylyl sulfate <=> Thioredoxin disulfide + Sulfite + Adenosine 3',5'-bisphosphate (R02021, EC 1.8.4.8). Catalysed by phosphoadenosine phosphosulfate reductase: BSM4216_1929.
(4) Sulfite <=> Hydrogen sulfide. Reaction R00858 or R00859. No gene is listed for this step.

Further reactions:
  Acetyl-CoA <=> Malonyl-CoA. ATP + Acetyl-CoA + HCO3- <=> ADP + Orthophosphate + Malonyl-CoA (R00742, EC 6.4.1.2). Catalysed by acetyl-CoA carboxylase, biotin carboxylase subunit: BSM4216_2512, BSM4216_3149; acetyl-CoA carboxylase biotin carboxyl carrier protein: BSM4216_2513, BSM4216_3148.
  Propenoyl-CoA <=> Propanoyl-CoA. Propanoyl-CoA + NADP+ <=> Propenoyl-CoA + NADPH + H+ (R00919, EC 1.3.1.-). Catalysed by acrylyl-CoA reductase (NADPH): BSM4216_0392.
  Crotonoyl-CoA <=> (S)-3-Hydroxybutanoyl-CoA. (S)-3-Hydroxybutanoyl-CoA <=> Crotonoyl-CoA + H2O (R03026, EC 4.2.1.17). Catalysed by enoyl-CoA hydratase: BSM4216_2814.
  Acetoacetyl-CoA <=> Acetyl-CoA. 2 Acetyl-CoA <=> CoA + Acetoacetyl-CoA (R00238, EC 2.3.1.16, 2.3.1.9). Catalysed by acetyl-CoA C-acetyltransferase: BSM4216_0389, BSM4216_2113, BSM4216_3706; acetyl-CoA acyltransferase: BSM4216_3124.
  Oxaloacetate + Acetyl-CoA <=> Citrate. Citrate + CoA <=> Acetyl-CoA + H2O + Oxaloacetate (R00351, EC 2.3.3.1, 2.3.3.5). Catalysed by citrate synthase: BSM4216_0639, BSM4216_2852.
  Isocitrate <=> Oxalosuccinate. Isocitrate + NADP+ <=> Oxalosuccinate + NADPH + H+ (R01899, EC 1.1.1.42). Catalysed by isocitrate dehydrogenase: BSM4216_2851.
  Oxalosuccinate <=> 2-Oxoglutarate. Oxalosuccinate <=> 2-Oxoglutarate + CO2 (R00268, EC 1.1.1.42). Catalysed by isocitrate dehydrogenase: BSM4216_2851.
  2-Oxoglutarate <=> L-Glutamate. L-Glutamate + NADP+ + H2O <=> 2-Oxoglutarate + Ammonia + NADPH + H+ (R00248, EC 1.4.1.13). Catalysed by glutamate synthase (NADPH) large chain: BSM4216_0757; glutamate synthase (NADPH) small chain: BSM4216_0755.
  Glycine <=> L-Serine. 5,10-Methylenetetrahydrofolate + Glycine + H2O <=> Tetrahydrofolate + L-Serine (R00945, EC 2.1.2.1). Catalysed by glycine hydroxymethyltransferase: BSM4216_3669.
  Hydroxypyruvate <=> D-Glycerate. D-Glycerate + NAD+ <=> Hydroxypyruvate + NADH + H+ (R01388, EC 1.1.1.26). Catalysed by glyoxylate reductase: BSM4216_1900.
  D-Glycerate <=> 2-Phospho-D-glycerate. D-Glycerate + ATP <=> 2-Phospho-D-glycerate + ADP (R08572, EC 2.7.1.165). Catalysed by glycerate 2-kinase: BSM4216_3321.
  2-Phospho-D-glycerate <=> Phosphoenolpyruvate. 2-Phospho-D-glycerate <=> Phosphoenolpyruvate + H2O (R00658, EC 4.2.1.11). Catalysed by enolase 1/2/3: BSM4216_0590.
  2-(1,2-Epoxy-1,2-dihydrophenyl)acetyl-CoA <=> 2-Oxepin-2(3H)-ylideneacetyl-CoA (R09837, EC 5.3.3.18). Catalysed by 2-(1,2-epoxy-1,2-dihydrophenyl)acetyl-CoA isomerase: BSM4216_1662.
  3-Oxo-5,6-dehydrosuberyl-CoA <=> 5-Carboxy-2-pentenoyl-CoA. 3-Oxo-5,6-dehydrosuberyl-CoA + CoA <=> 5-Carboxy-2-pentenoyl-CoA + Acetyl-CoA (R09839, EC 2.3.1.223). Catalysed by 2-(1,2-epoxy-1,2-dihydrophenyl)acetyl-CoA isomerase: BSM4216_1662.
  (3S)-3-Hydroxyadipyl-CoA <=> 3-Oxoadipyl-CoA. (3S)-3-Hydroxyadipyl-CoA + NAD+ <=> 3-Oxoadipyl-CoA + NADH + H+ (R06941, EC 1.1.1.157). Catalysed by 3-hydroxybutyryl-CoA dehydrogenase: BSM4216_1655, BSM4216_3705.
  3-Oxoadipyl-CoA <=> Succinyl-CoA. Succinyl-CoA + Acetyl-CoA <=> CoA + 3-Oxoadipyl-CoA (R00829, EC 2.3.1.16). Catalysed by acetyl-CoA acyltransferase: BSM4216_3124.
  Acetate <=> Acetyl-CoA. ATP + Acetate + CoA <=> AMP + Diphosphate + Acetyl-CoA (R00235, EC 6.2.1.1). Catalysed by acetyl-CoA synthetase: BSM4216_2895, BSM4216_2909.
  Formate + Tetrahydrofolate <=> 10-Formyltetrahydrofolate. Tetrahydrofolate + Formate + ATP <=> ADP + Orthophosphate + 10-Formyltetrahydrofolate (R00943, EC 6.3.4.3). Catalysed by formate--tetrahydrofolate ligase: BSM4216_2264.
  10-Formyltetrahydrofolate <=> 5,10-Methenyltetrahydrofolate. 5,10-Methenyltetrahydrofolate + H2O <=> 10-Formyltetrahydrofolate + H+ (R01655, EC 3.5.4.9). Catalysed by methylenetetrahydrofolate dehydrogenase (NADP+) / methenyltetrahydrofolate cyclohydrolase: BSM4216_2509.
  5,10-Methenyltetrahydrofolate <=> 5,10-Methylenetetrahydrofolate. 5,10-Methylenetetrahydrofolate + NADP+ <=> 5,10-Methenyltetrahydrofolate + NADPH (R01220, EC 1.5.1.5). Catalysed by methylenetetrahydrofolate dehydrogenase (NADP+) / methenyltetrahydrofolate cyclohydrolase: BSM4216_2509.
  5,10-Methylenetetrahydrofolate <=> 5-Methyltetrahydrofolate. 5-Methyltetrahydrofolate + NAD+ <=> 5,10-Methylenetetrahydrofolate + NADH + H+ (R07168, EC 1.5.1.54). Catalysed by methionine synthase / methylenetetrahydrofolate reductase (NADH): BSM4216_0751.
  (2R)-O-Phospho-3-sulfolactate <=> (2R)-3-Sulfolactate. (2R)-O-Phospho-3-sulfolactate + H2O <=> (2R)-3-Sulfolactate + Orthophosphate (R05789, EC 3.1.3.71). Catalysed by 2-phosphosulfolactate phosphatase: BSM4216_1661.
  (2R)-3-Sulfolactate <=> 3-Sulfopyruvate. (2R)-3-Sulfolactate + NAD+ <=> 3-Sulfopyruvate + NADH + H+ (R07136, EC 1.1.1.37). Catalysed by malate dehydrogenase: BSM4216_2849.
  Ascorbate <=> L-Ascorbate 6-phosphate. Protein N(pi)-phospho-L-histidine + Ascorbate <=> Protein histidine + L-Ascorbate 6-phosphate (R07671, EC 2.7.1.194). Catalysed by ascorbate PTS system EIIB component: BSM4216_3160; ascorbate PTS system EIIC component: BSM4216_3159.
  L-Ribulose 5-phosphate <=> D-Xylulose 5-phosphate (R05850, EC 5.1.3.4). Catalysed by L-ribulose-5-phosphate 4-epimerase: BSM4216_0426.
  3-Oxopropanoate <=> Acetyl-CoA. 3-Oxopropanoate + CoA + NAD+ <=> Acetyl-CoA + CO2 + NADH + H+ (R00705, EC 1.2.1.18, 1.2.1.27). Catalysed by malonate-semialdehyde dehydrogenase (acetylating) / methylmalonate-semialdehyde dehydrogenase: BSM4216_1803.
  3-Oxopropanoate <=> Acetyl-CoA. 3-Oxopropanoate + CoA + NADP+ <=> Acetyl-CoA + CO2 + NADPH + H+ (R00706, EC 1.2.1.18). Catalysed by malonate-semialdehyde dehydrogenase (acetylating) / methylmalonate-semialdehyde dehydrogenase: BSM4216_1803.
  Oxaloacetate <=> Phosphoenolpyruvate. ATP + Oxaloacetate <=> ADP + Phosphoenolpyruvate + CO2 (R00341, EC 4.1.1.49). Catalysed by phosphoenolpyruvate carboxykinase (ATP): BSM4216_2972.
  Nitrite <=> Ammonia. Ammonia + 2 H2O + 6 Oxidized ferredoxin <=> Nitrite + 6 Reduced ferredoxin + 6 H+ (R00790, EC 1.7.7.1). Catalysed by ferredoxin-nitrite reductase: BSM4216_1926.
  Acetaldehyde <=> Acetate. Acetaldehyde + NAD+ + H2O <=> Acetate + NADH + H+ (R00710, EC 1.2.1.3). Catalysed by aldehyde dehydrogenase (NAD+): BSM4216_1665.
  Glycolate <=> Glyoxylate. Glycolate + Oxygen <=> Glyoxylate + Hydrogen peroxide (R00475, EC 1.1.3.15). Catalysed by glycolate dehydrogenase FAD-linked subunit: BSM4216_0353, BSM4216_2161; glycolate dehydrogenase iron-sulfur subunit: BSM4216_0354, BSM4216_2162.
